# Cardiolipin Biosynthesis CL(i-12:0/i-16:0/24:0/24:0) (SMP0442226)

Organism: Homo sapiens
Category: Metabolite Pathway / Metabolic

## Description
Cardiolipin (CL) is an important component of the inner mitochondrial membrane where it constitutes about 20% of the total lipid composition. It is essential for the optimal function of numerous enzymes that are involved in mitochondrial energy metabolism (Wikipedia). Cardiolipin biosynthesis occurs mainly in the mitochondria, but there also exists an alternative synthesis route for CDP-diacylglycerol that takes place in the endoplasmic reticulum. This second route may supplement this pathway. All membrane-localized enzymes are coloured dark green in the image. First, dihydroxyacetone phosphate (or glycerone phosphate) from glycolysis is used by the cytosolic enzyme glycerol-3-phosphate dehydrogenase [NAD(+)] to synthesize sn-glycerol 3-phosphate. Second, the mitochondrial outer membrane enzyme glycerol-3-phosphate acyltransferase esterifies an acyl-group to the sn-1 position of sn-glycerol 3-phosphate to form 1-acyl-sn-glycerol 3-phosphate (lysophosphatidic acid or LPA). Third, the enzyme 1-acyl-sn-glycerol-3-phosphate acyltransferase converts LPA into phosphatidic acid (PA or 1,2-diacyl-sn-glycerol 3-phosphate) by esterifying an acyl-group to the sn-2 position of the glycerol backbone. PA is then transferred to the inner mitochondrial membrane to continue cardiolipin synthesis. Fourth, magnesium-dependent phosphatidate cytidylyltransferase catalyzes the conversion of PA into CDP-diacylglycerol. Fifth, CDP-diacylglycerol--glycerol-3-phosphate 3-phosphatidyltransferase synthesizes phosphatidylglycerophosphate (PGP). Sixth, phosphatidylglycerophosphatase and protein-tyrosine phosphatase dephosphorylates PGP to form phosphatidylglycerol (PG). Last, cardiolipin synthase catalyzes the synthesis of cardiolipin by transferring a phosphatidyl group from a second CDP-diacylglycerol to PG. It requires a divalent metal cation cofactor.

## References
PMID 16678169, PMID 21173190, PMID 22409430, PMID 16460752, PMID 24549054, PMID 7772607, PMID 14702039, PMID 17974005